Cardiolipin Biosynthesis CL(i-12:0/a-17:0/a-15:0/i-12:0) (SMP0050133, PW051041)

Organism: Homo sapiens
Category: Disease

Description
Cardiolipin (CL) is an important component of the inner mitochondrial membrane where it constitutes about 20% of the total lipid composition. It is essential for the optimal function of numerous enzymes that are involved in mitochondrial energy metabolism. (Wikipedia) Cardiolipin biosynthesis occurs mainly in the mitochondria, but there also exists an alternative synthesis route for CDP-diacylglycerol that takes place in the endoplasmic reticulum. This second route may supplement this pathway. All membrane-localized enzymes are coloured dark green in the image. First, dihydroxyacetone phosphate (or glycerone phosphate) from glycolysis is used by the cytosolic enzyme glycerol-3-phosphate dehydrogenase [NAD(+)] to synthesize sn-glycerol 3-phosphate. Second, the mitochondrial outer membrane enzyme glycerol-3-phosphate acyltransferase esterifies an acyl-group to the sn-1 position of sn-glycerol 3-phosphate to form 1-acyl-sn-glycerol 3-phosphate (lysophosphatidic acid or LPA). Third, the enzyme 1-acyl-sn-glycerol-3-phosphate acyltransferase converts LPA into phosphatidic acid (PA or 1,2-diacyl-sn-glycerol 3-phosphate) by esterifying an acyl-group to the sn-2 position of the glycerol backbone. PA is then transferred to the inner mitochondrial membrane to continue cardiolipin synthesis. Fourth, magnesium-dependent phosphatidate cytidylyltransferase catalyzes the conversion of PA into CDP-diacylglycerol. Fifth, CDP-diacylglycerol--glycerol-3-phosphate 3-phosphatidyltransferase synthesizes phosphatidylglycerophosphate (PGP). Sixth, phosphatidylglycerophosphatase and protein-tyrosine phosphatase dephosphorylates PGP to form phosphatidylglycerol (PG). Last, cardiolipin synthase catalyzes the synthesis of cardiolipin by transferring a phosphatidyl group from a second CDP-diacylglycerol to PG. It requires a divalent metal cation cofactor. Newly synthesized cardiolipins undergo remodeling, a process carried out by the enzyme tafazzin. A mutated tafazzin gene disrupts this post-synthetic remodeling and causes Barth syndrome (BTHS), an X-linked human disease (PMID: 16973164). BTHS patients seem to lack acyl specificity and consequently, many potential cardiolipin species can exist (PMID: 16226238).

Steps
1. NADH + Dihydroxyacetone phosphate + Hydrogen Ion => NAD + Glycerol 3-phosphate; catalysed by Glycerol-3-phosphate dehydrogenase [NAD(+)], cytoplasmic (GPD1)
2. Isododecanoyl-CoA + Glycerol 3-phosphate => Coenzyme A + LPA(i-12:0/0:0); catalysed by Glycerol-3-phosphate acyltransferase 1, mitochondrial (GPAM)
3. LPA(i-12:0/0:0) + Anteisoheptadecanoyl-CoA => Coenzyme A + PA(i-12:0/a-17:0); catalysed by 1-acyl-sn-glycerol-3-phosphate acyltransferase epsilon (AGPAT5)
4. Cytidine triphosphate + PA(i-12:0/a-17:0) => CDP-DG(i-12:0/a-17:0) + Pyrophosphate; catalysed by Phosphatidate cytidylyltransferase 2 (CDS2); EC 2.7.7.41
5. CDP-DG(i-12:0/a-17:0) + Glycerol 3-phosphate => Cytidine monophosphate + PGP(i-12:0/a-17:0); catalysed by CDP-diacylglycerol--glycerol-3-phosphate 3-phosphatidyltransferase, mitochondrial (PGS1); EC 2.7.8.5
6. Water + PGP(i-12:0/a-17:0) => Phosphate + PG(i-12:0/a-17:0); catalysed by Phosphatidylglycerophosphatase and protein-tyrosine phosphatase 1 (PTPMT1)
7. CDP-DG(a-15:0/i-12:0) + PG(i-12:0/a-17:0) => Cytidine monophosphate + CL(i-12:0/a-17:0/a-15:0/i-12:0); catalysed by Cardiolipin synthase (CRLS1)

Linked pathways
Glycolysis via Dihydroxyacetone phosphate

Proteins
Phosphatidate cytidylyltransferase 2 (CDS2, O95674); Cardiolipin synthase (CRLS1, Q9UJA2); CDP-diacylglycerol--glycerol-3-phosphate 3-phosphatidyltransferase, mitochondrial (PGS1, Q32NB8); Glycerol-3-phosphate acyltransferase 1, mitochondrial (GPAM, Q9HCL2); Glycerol-3-phosphate dehydrogenase [NAD(+)], cytoplasmic (GPD1, P21695); Phosphatidylglycerophosphatase and protein-tyrosine phosphatase 1 (PTPMT1, Q8WUK0); 1-acyl-sn-glycerol-3-phosphate acyltransferase epsilon (AGPAT5, Q9NUQ2)

Metabolites
Anteisoheptadecanoyl-CoA; CDP-DG(a-15:0/i-12:0); CDP-DG(i-12:0/a-17:0); CL(i-12:0/a-17:0/a-15:0/i-12:0); Coenzyme A; Cytidine monophosphate; Cytidine triphosphate; Dihydroxyacetone phosphate; Glycerol 3-phosphate; Hydrogen Ion; Isododecanoyl-CoA; LPA(i-12:0/0:0); NAD; NADH; PA(i-12:0/a-17:0); PG(i-12:0/a-17:0); PGP(i-12:0/a-17:0); Phosphate; Pyrophosphate; Water

References
PMID 16678169, PMID 21173190, PMID 22409430, PMID 18238778, PMID 16460752, PMID 24549054, PMID 7772607, PMID 14702039, PMID 17974005